Klebsiella_oxytoca_Metacyc (JunGeng/Microbiota-D3): TCA cycle VIII (helicobacter)
Organism: Klebsiella oxytoca
5 reactions and 14 genes.

1. fumarase;fumarate hydratase;fumarase C;fumarase A;fumarase B, EC 4.2.1.2
   (S)-malate ⇌ fumarate + H2O  (system)
   Genes: WP_004851729.1 or WP_014229578.1 or WP_025105818.1 or WP_032748762.1 or WP_047723731.1

2. fumarate reductase, EC 1.3.5.4
   fumarate + MQH2 ⇌ Menaquinones + succinate  (system)
   Genes: WP_004097938.1 or WP_004097939.1 or WP_004097940.1 or WP_025107641.1

3. citrate synthase, EC 2.3.3.16, 2.3.3.1
   acetyl-CoA + oxaloacetate + H2O → citrate + CoA + H+  (system)
   Genes: gltA or WP_014230079.1

4. citrate hydro-lyase;citrate dehydratase;citrate hydro-lyase (cis-aconitate-forming);aconitase;aconitate hydratase;Cytoplasmic aconitate hydratase
   citrate ⇌ cis-aconitate + H2O  (system)
   Genes: WP_025106504.1 or WP_025106987.1 or WP_047724130.1

5. D-threo-isocitrate hydro-lyase (cis-aconitate-forming);aconitate hydratase;aconitase
   cis-aconitate + H2O ⇌ D-threo-isocitrate  (system)
   Genes: WP_025106987.1